Pentose and glucuronate interconversions in Cereibacter sphaeroides
Subsystem of Rhodobacter_sphaeroides_metabolic_model_iRsp1140 (Fxe/biomodels), a genome-scale metabolic model of Cereibacter sphaeroides. It holds 17 reactions and 12 genes.

reaction | equation | compartment | EC | gene rule | PMID
5-keto-4-deoxyuronate isomerase | 5-Dehydro-4-deoxy-D-glucuronate ⇌ (4S)-4,6-Dihydroxy-2,5-dioxohexanoate | cytosol | - | RSP_0482 | -
2-deoxy-D-gluconate 3-dehydrogenase | 2-Dehydro-3-deoxy-D-gluconate + NAD ⇌ (4S)-4,6-Dihydroxy-2,5-dioxohexanoate + NADH + H | cytosol | - | RSP_0481 | -
glucuronate isomerase | D-Glucuronate ⇌ D-Fructuronate | cytosol | - | RSP_0488 | -
D-mannonate oxidoreductase | D-Mannonate + NAD ⇌ D-Fructuronate + NADH + H | cytosol | - | RSP_0480 | -
altronate hydrolase | D-Altronate → 2-Dehydro-3-deoxy-D-gluconate + H2O | cytosol | - | RSP_1610 | -
2-keto-3-deoxygluconate kinase | ATP + 2-Dehydro-3-deoxy-D-gluconate ⇌ ADP + 2-Dehydro-3-deoxy-6-phospho-D-gluconate + H | cytosol | - | RSP_0490 | -
mannonate dehydratase | D-Mannonate → 2-Dehydro-3-deoxy-D-gluconate + H2O | cytosol | - | RSP_0773 | -
xylose isomerase | D-Glucose ⇌ D-Fructose | cytosol | - | RSP_1176 | -
xylose isomerase | D-Xylose ⇌ D-Xylulose | cytosol | - | RSP_1176 | -
xylulose kinase | ATP + D-Xylulose ⇌ ADP + D-Xylulose5-phosphate + H | cytosol | - | RSP_1177 | -
ribitol 2-dehydrogenase | Xylitol + NAD ⇌ D-Xylulose + NADH + H | cytosol | - | RSP_3704 | -
ribitol 2-dehydrogenase | Ribitol + NAD ⇌ D-Ribulose + NADH + H | cytosol | - | RSP_3704 | -
D-ribulokinase | ATP + D-Ribulose ⇌ ADP + D-Ribulose5-phosphate + H | cytosol | - | RSP_3705 | -
ribitol 2-dehydrogenase | D-Arabitol + NAD ⇌ D-Arabinose + NADH + H | cytosol | - | RSP_3704 | -
RXN1322 | D-Gluconicacid → 2-Dehydro-3-deoxy-D-gluconate + H2O | cytosol | - | ? | -
D-Altronate:NAD+ 3-oxidoreductase | D-Altronate + NAD ⇌ D-Tagaturonate + NADH + H | cytosol | - | RSP_0480 | -
D-Galacturonate aldose-ketose-isomerase | D-Galacturonate ⇌ D-Tagaturonate | cytosol | - | RSP_0488 | -